Lactobacillus plantarum strain S2T10D (Tjmoutinho/Lactobacillus): Geraniol degradation
Organism: Lactiplantibacillus plantarum
3 reactions and 1 gene.
The model file names no subsystems; reactions are grouped by the subsystem or pathway that their identifiers have in BiGG, VMH, KEGG or MetaCyc, so a group may be only a fragment of its pathway.

reaction | equation | compartment | EC | gene rule | PMID
rxn07875_c: rxn07875 | H2O + NAD + Geranial <-> NADH + 2 H+ + Geranic acid | cytosol | 1.2.1.-, 1.2.1.86 | 1590_._478_._peg_._1327 | -
rxn07876_c: rxn07876 | H2O + NAD + (R)-(+)-Citronellal <-> NADH + 2 H+ + Citronellate | cytosol | 1.2.1.- | 1590_._478_._peg_._1327 | -
rxn07885_c: rxn07885 | H2O + NAD + (S)-(-)-Citronellal <-> NADH + 2 H+ + Citronellate | cytosol | 1.2.1.- | 1590_._478_._peg_._1327 | -